Cardiolipin Biosynthesis CL(a-13:0/a-13:0/i-18:0/a-15:0) (SMP0043861, PW044765)

Organism: Homo sapiens
Category: Disease

Summary:
Cardiolipin (CL) is an important component of the inner mitochondrial membrane where it constitutes about 20% of the total lipid composition. It is essential for the optimal function of numerous enzymes that are involved in mitochondrial energy metabolism. (Wikipedia) Cardiolipin biosynthesis occurs mainly in the mitochondria, but there also exists an alternative synthesis route for CDP-diacylglycerol that takes place in the endoplasmic reticulum. This second route may supplement this pathway. All membrane-localized enzymes are coloured dark green in the image. First, dihydroxyacetone phosphate (or glycerone phosphate) from glycolysis is used by the cytosolic enzyme glycerol-3-phosphate dehydrogenase [NAD(+)] to synthesize sn-glycerol 3-phosphate. Second, the mitochondrial outer membrane enzyme glycerol-3-phosphate acyltransferase esterifies an acyl-group to the sn-1 position of sn-glycerol 3-phosphate to form 1-acyl-sn-glycerol 3-phosphate (lysophosphatidic acid or LPA). Third, the enzyme 1-acyl-sn-glycerol-3-phosphate acyltransferase converts LPA into phosphatidic acid (PA or 1,2-diacyl-sn-glycerol 3-phosphate) by esterifying an acyl-group to the sn-2 position of the glycerol backbone. PA is then transferred to the inner mitochondrial membrane to continue cardiolipin synthesis. Fourth, magnesium-dependent phosphatidate cytidylyltransferase catalyzes the conversion of PA into CDP-diacylglycerol. Fifth, CDP-diacylglycerol--glycerol-3-phosphate 3-phosphatidyltransferase synthesizes phosphatidylglycerophosphate (PGP). Sixth, phosphatidylglycerophosphatase and protein-tyrosine phosphatase dephosphorylates PGP to form phosphatidylglycerol (PG). Last, cardiolipin synthase catalyzes the synthesis of cardiolipin by transferring a phosphatidyl group from a second CDP-diacylglycerol to PG. It requires a divalent metal cation cofactor. Newly synthesized cardiolipins undergo remodeling, a process carried out by the enzyme tafazzin. A mutated tafazzin gene disrupts this post-synthetic remodeling and causes Barth syndrome (BTHS), an X-linked human disease (PMID: 16973164). BTHS patients seem to lack acyl specificity and consequently, many potential cardiolipin species can exist (PMID: 16226238).

Reactions:
1. NADH + Dihydroxyacetone phosphate + Hydrogen Ion => NAD + Glycerol 3-phosphate; enzyme: Glycerol-3-phosphate dehydrogenase [NAD(+)], cytoplasmic (GPD1)
2. Anteisotridecanoyl-CoA + Glycerol 3-phosphate => Coenzyme A + LPA(a-13:0/0:0); enzyme: Glycerol-3-phosphate acyltransferase 1, mitochondrial (GPAM)
3. Anteisotridecanoyl-CoA + LPA(a-13:0/0:0) => Coenzyme A + PA(a-13:0/a-13:0); enzyme: 1-acyl-sn-glycerol-3-phosphate acyltransferase epsilon (AGPAT5)
4. Cytidine triphosphate + PA(a-13:0/a-13:0) => CDP-DG(a-13:0/a-13:0) + Pyrophosphate; enzyme: Phosphatidate cytidylyltransferase 2 (CDS2); EC 2.7.7.41
5. CDP-DG(a-13:0/a-13:0) + Glycerol 3-phosphate => Cytidine monophosphate + PGP(a-13:0/a-13:0); enzyme: CDP-diacylglycerol--glycerol-3-phosphate 3-phosphatidyltransferase, mitochondrial (PGS1); EC 2.7.8.5
6. Water + PGP(a-13:0/a-13:0) => Phosphate + PG(a-13:0/a-13:0); enzyme: Phosphatidylglycerophosphatase and protein-tyrosine phosphatase 1 (PTPMT1)
7. CDP-DG(i-18:0/a-15:0) + PG(a-13:0/a-13:0) => Cytidine monophosphate + CL(a-13:0/a-13:0/i-18:0/a-15:0); enzyme: Cardiolipin synthase (CRLS1)

Linked pathways:
Glycolysis via Dihydroxyacetone phosphate

Proteins:
Phosphatidate cytidylyltransferase 2 (CDS2, O95674); Cardiolipin synthase (CRLS1, Q9UJA2); CDP-diacylglycerol--glycerol-3-phosphate 3-phosphatidyltransferase, mitochondrial (PGS1, Q32NB8); Glycerol-3-phosphate acyltransferase 1, mitochondrial (GPAM, Q9HCL2); Glycerol-3-phosphate dehydrogenase [NAD(+)], cytoplasmic (GPD1, P21695); Phosphatidylglycerophosphatase and protein-tyrosine phosphatase 1 (PTPMT1, Q8WUK0); 1-acyl-sn-glycerol-3-phosphate acyltransferase epsilon (AGPAT5, Q9NUQ2)

Metabolites:
Anteisotridecanoyl-CoA; CDP-DG(a-13:0/a-13:0); CDP-DG(i-18:0/a-15:0); CL(a-13:0/a-13:0/i-18:0/a-15:0); Coenzyme A; Cytidine monophosphate; Cytidine triphosphate; Dihydroxyacetone phosphate; Glycerol 3-phosphate; Hydrogen Ion; LPA(a-13:0/0:0); NAD; NADH; PA(a-13:0/a-13:0); PG(a-13:0/a-13:0); PGP(a-13:0/a-13:0); Phosphate; Pyrophosphate; Water

References:
PMID 16678169, PMID 21173190, PMID 22409430, PMID 18238778, PMID 16460752, PMID 24549054, PMID 7772607, PMID 14702039, PMID 17974005